AGORA2 Staphylococcus epidermidis VCU045: Reactions with no subsystem
Organism: Staphylococcus epidermidis VCU045
16 reactions and 25 genes.

1. ATP synthase (four protons for one ATP) (ATPS4), EC 3.6.3.14
   ADP [cytosol] + 4 H+ [extracellular space] + phosphate [cytosol] -> ATP [cytosol] + H2O [cytosol] + 3 H+ [cytosol]
   Genes: unknown genes and SEVCU045_RS01365 and SEVCU045_RS01355 and unknown gene and (EQW00_RS04205 or SEVCU045_RS01370) and SEVCU045_RS01350 and SEVCU045_RS01360

2. cytochrome oxidase bd (ubiquinol-8: 2 protons) (CYTBD), EC 1.10.3.14
   2 H+ [cytosol] + 0.5 O2 [cytosol] + Ubiquinol-8 [cytosol] -> H2O [cytosol] + 2 H+ [extracellular space] + Ubiquinone-8 [cytosol]
   Genes: 904321.3.1363.peg or 904321.3.1364_19.peg

3. Fe2 NAD oxidoreductase (FE2DH)
   2 Fe2+ + H+ + NAD+ <-> 2 Fe3+ + NADH  (cytosol)
   Genes: SEVCU045_RS01190

4. bio1
   0.0079397 10-Formyltetrahydrofolate + 0.0079397 2-Demethylmenaquinone 8 + 0.0079397 5-Methyltetrahydrofolate + 0.0079397 acyl carrier protein + 0.0018061 Peptidoglycan polymer (n subunits) + 0.0079397 Adenosylcobalamin + 0.0018061 Anteisoheptadecanoyllipoteichoic acid (n=24), linked, unsubstituted + 0.0018061 Anteisoheptadecanoyllipoteichoic acid (n=24), linked, N-acetyl-D-glucosamine + 0.0018061 Anteisoheptadecanoyllipoteichoic acid (n=24), linked, D-alanine substituted + 0.0018061 Anteisoheptadecanoyllipoteichoic acid (n=24), linked, glucose substituted + 0.26756 L-alanine + 0.0079397 S-Adenosyl-L-methionine + 0.1934 L-arginine + 0.14833 L-asparagine + 0.14833 L-aspartate + 41.2914 ATP + 0.0079397 calcium(2+) + 0.0079397 Chloride + 0.0085871 cardiolipin (tetraoctadecanoyl, n-C18:0) + 0.0085871 cardiolipin (14-methyl-hexadecanoyl, anteiso-C17) + 0.0085871 cardiolipin (15-methyl-hexadecanoyl, iso-C17) + 0.0079397 CoA + 0.0079397 Co2+ + 0.026124 CTP + 0.0079397 Cu2+ + 0.056954 L-cysteine + 0.01825 dATP + 0.008628 dCTP + 0.008628 dGTP + DNA replication + 0.01825 dTTP + 0.0079397 FAD + 0.0079397 Fe2+ + 0.0079397 Fe3+ + 0.261 L-glutamine + 0.261 L-glutamate + 0.40933 Glycine + 0.0018061 glycerol teichoic acid (n=45), linked, unsubstituted + 0.0018061 glycerol teichoic acid (n=45), linked, D-ala substituted + 0.0018061 glycerol teichoic acid (n=45), linked, glucose substituted + 0.0079397 Reduced glutathione + 0.042403 GTP + 41.257 H+ + 0.081948 L-histidine + 0.0018061 Isoheptadecanoyllipoteichoic acid (n=24), linked, unsubstituted + 0.0018061 Isoheptadecanoyllipoteichoic acid (n=24), linked, N-acetyl-D-glucosamine + 0.0018061 Isoheptadecanoyllipoteichoic acid (n=24), linked, D-alanine substituted + 0.0018061 Isoheptadecanoyllipoteichoic acid (n=24), linked, glucose substituted + 0.27043 L-isoleucine + 0.0079397 potassium + 0.34746 L-leucine + 0.3237 L-lysine + 0.1135 L-methionine + 0.0079397 magnesium + 0.0079397 Mn2+ + 0.0079397 Menaquinone 8 + 0.0079397 NAD+ + 0.0079397 NADP+ + 0.0085871 phosphatidylethanolamine (dioctadecanoyl, n-C18:0) + 0.0085871 Phosphatidylethanolamine (14-methyl-hexadecanoyl, anteiso-C17) + 0.0085871 Phosphatidylethanolamine (15-methyl-hexadecanoyl, iso-C17) + 0.0085871 Phosphatidylglycerol (dioctadecanoyl, n-C18:0) + 0.0085871 Phosphatidylglycerol (14-methyl-hexadecanoyl, anteiso-C17) + 0.0085871 Phosphatidylglycerol (15-methyl-hexadecanoyl, iso-C17) + 0.17619 L-phenylalanine + 0.0079397 Protoheme + 0.16103 L-proline + Protein biosynthesis + 0.0079397 Putrescine + 0.0079397 Pyridoxal 5-phosphate + 0.0079397 Ubiquinone-8 + 0.0079397 Riboflavin + RNA transcription + 0.21675 L-serine + 0.0079397 Siroheme + 0.0079397 sulfate + 0.0079397 Spermidine + 0.0018061 Stearoyllipoteichoic acid (n=24), linked, unsubstituted + 0.0018061 Stearoyllipoteichoic acid (n=24), linked, N-acetyl-D-glucosamine + 0.0018061 Stearoyllipoteichoic acid (n=24), linked, D-alanine substituted + 0.0018061 Stearoyllipoteichoic acid (n=24), linked, glucose substituted + 0.0018061 minor teichoic acid (acetylgalactosamine glucose phosphate, n=30) + 0.0079397 5,6,7,8-Tetrahydrofolate + 0.0079397 Thiamine diphosphate + 0.18684 L-threonine + 0.054496 L-tryptophan + 0.11104 L-tyrosine + 0.0018061 Undecaprenyl diphosphate + 0.028225 UTP + 0.30772 L-valine + 0.0079397 Zinc -> 0.0072242 Peptidoglycan polymer (n-1 subunits) + 41.257 ADP + 0.0079397 apoprotein + Produced biomass + 0.0079397 Cobinamide + 0.0079397 5,6-Dimethylbenzimidazole + 45.354 H2O + 41.2491 phosphate + 0.1849 Diphosphate  (cytosol)

5. flavin reductase (NAD) (FLVRx), EC 1.5.1.36, 1.5.1.41
   H+ + NADH + Riboflavin -> NAD+ + Reduced riboflavin  (cytosol)
   Genes: SEVCU045_RS05035

6. hydrogenase (ubiquinone-8: 2 protons) (HYD1), EC 1.12.99.6
   Hydrogen [cytosol] + 2 H+ [cytosol] + Ubiquinone-8 [cytosol] -> 2 H+ [extracellular space] + Ubiquinol-8 [cytosol]
   Genes: unknown genes and SEVCU045_RS04920 and unknown genes

7. NADH dehydrogenase (ubiquinone-8 ) (NADH5), EC 1.6.5.3
   H+ + NADH + Ubiquinone-8 -> NAD+ + Ubiquinol-8  (cytosol)
   Genes: (SEVCU045_RS09245 or SEVCU045_RS09260 or EQW00_RS09460 or WP_002456944.1) or SEVCU045_RS06605

8. NADH dehydrogenase (ubiquinone-8 & 3.5 protons) (NADH6), EC 1.6.5.3
   4.5 H+ [cytosol] + NADH [cytosol] + Ubiquinone-8 [cytosol] -> 3.5 H+ [extracellular space] + NAD+ [cytosol] + Ubiquinol-8 [cytosol]
   Genes: SEVCU045_RS00580

9. NADH dehydrogenase (demethylmenaquinone-8 & 2.8 protons) (NADH8), EC 1.6.5.3
   2-Demethylmenaquinone 8 [cytosol] + 3.8 H+ [cytosol] + NADH [cytosol] -> 2-Demethylmenaquinol 8 [cytosol] + 2.8 H+ [extracellular space] + NAD+ [cytosol]
   Genes: SEVCU045_RS00580

10. NADH dehydrogenase (demethylmenaquinone-8 & 0 protons) (NADH9), EC 1.6.5.3
   2-Demethylmenaquinone 8 + H+ + NADH -> 2-Demethylmenaquinol 8 + NAD+  (cytosol)
   Genes: (WP_002456944.1 or EQW00_RS09460 or SEVCU045_RS09245 or SEVCU045_RS09260) or SEVCU045_RS06605

11. Nitrate reductase (Ubiquinol-8) (NO3R1), EC 1.7.99.4
   2 H+ [cytosol] + Nitrate [cytosol] + Ubiquinol-8 [cytosol] -> H2O [cytosol] + 2 H+ [extracellular space] + Nitrite [cytosol] + Ubiquinone-8 [cytosol]
   Genes: 904321.3.1828_3.peg or 904321.3.1829_4.peg or 904321.3.1830_2.peg or 904321.3.1831_1.peg

12. Cytochrome oxidase, proton pump (Menaquinol) (CYOmq), EC 1.10.3.12
   4 H+ [cytosol] + Menaquinol 8 [cytosol] + 0.5 O2 [cytosol] -> H2O [cytosol] + 4 H+ [extracellular space] + Menaquinone 8 [cytosol]
   Genes: 904321.3.1335_10.peg or 904321.3.1336_9.peg or 904321.3.1337_11.peg or 904321.3.1338_12.peg

13. NADH dehydrogenase (menaquinone-8 & 0 protons) (NADH10), EC 1.6.5.3
   H+ + Menaquinone 8 + NADH -> Menaquinol 8 + NAD+  (cytosol)
   Genes: (EQW00_RS09460 or SEVCU045_RS09260 or SEVCU045_RS09245 or WP_002456944.1) or SEVCU045_RS06605

14. cytochrome oxidase bd (menaquinol-8: 2 protons) (CYTBD2), EC 1.10.3.12
   2 H+ [cytosol] + Menaquinol 8 [cytosol] + 0.5 O2 [cytosol] -> H2O [cytosol] + 2 H+ [extracellular space] + Menaquinone 8 [cytosol]
   Genes: 904321.3.1363.peg or 904321.3.1364_19.peg

15. NADH dehydrogenase (menaquinone-8 & 2 protons) (NADH7), EC 1.6.5.3
   3 H+ [cytosol] + Menaquinone 8 [cytosol] + NADH [cytosol] -> 2 H+ [extracellular space] + Menaquinol 8 [cytosol] + NAD+ [cytosol]
   Genes: SEVCU045_RS00580

16. Nitrate reductase (Menaquinol-8) (NO3R2), EC 1.7.99.4
   2 H+ [cytosol] + Menaquinol 8 [cytosol] + Nitrate [cytosol] -> H2O [cytosol] + 2 H+ [extracellular space] + Menaquinone 8 [cytosol] + Nitrite [cytosol]
   Genes: 904321.3.1828_3.peg or 904321.3.1829_4.peg or 904321.3.1830_2.peg or 904321.3.1831_1.peg

Genes: SEVCU045_RS01365, SEVCU045_RS01355, EQW00_RS04205, SEVCU045_RS01370, SEVCU045_RS01350, SEVCU045_RS01360, 904321.3.1335_10.peg, 904321.3.1336_9.peg, 904321.3.1337_11.peg, 904321.3.1338_12.peg, 904321.3.1363.peg, 904321.3.1364_19.peg, SEVCU045_RS01190, SEVCU045_RS05035, SEVCU045_RS04920, EQW00_RS09460, SEVCU045_RS09260, SEVCU045_RS09245, WP_002456944.1, SEVCU045_RS06605, SEVCU045_RS00580, 904321.3.1828_3.peg, 904321.3.1829_4.peg, 904321.3.1830_2.peg, 904321.3.1831_1.peg